One subsystem of AGORA2 Escherichia coli KTE2, a genome-scale metabolic model of Escherichia coli KTE2, version 2.01: 13 reactions and 14 genes.

- N6-(1,2-Dicarboxyethyl)-AMP ⇌ AMP + Fumarate in the cytosol. adenylsuccinate lyase (EC 4.3.2.2), encoded by (WP_000423742.1 or WCA_RS10440) or (WCA_RS10440 or WP_000423742.1).
- (S)-2-[5-Amino-1-(5-phospho-D-ribosyl)imidazole-4-carboxamido]succinate ⇌ 5-Amino-1-(5-Phospho-D-ribosyl)imidazole-4-carboxamide + Fumarate in the cytosol. adenylosuccinate lyase (EC 4.3.2.2), encoded by (WCA_RS10440 or WP_000423742.1) or (WCA_RS10440 or WP_000423742.1).
- 10-Formyltetrahydrofolate + 5-Amino-1-(5-Phospho-D-ribosyl)imidazole-4-carboxamide ⇌ 5-Formamido-1-(5-phospho-D-ribosyl)imidazole-4-carboxamide + 5,6,7,8-Tetrahydrofolate in the cytosol. Phosphoribosylaminoimidazolecarboxamide Formyltransferase (EC 2.1.2.3), encoded by 1169324.3.5193_12.peg.
- Water + IMP ⇌ 5-Formamido-1-(5-phospho-D-ribosyl)imidazole-4-carboxamide in the cytosol. IMP Cyclohydrolase (EC 2.1.2.3, 3.5.4.10), encoded by 1169324.3.5193_12.peg.
- L-glutamine + Water + 5-Phospho-alpha-D-ribose 1-diphosphate → L-glutamate + Diphosphate + 5-Phospho-beta-D-ribosylamine in the cytosol. Glutamine Phosphoribosyldiphosphate Amidotransferase (EC 2.4.2.14), encoded by 1169324.3.3329.peg.
- ATP + Glycine + 5-Phospho-beta-D-ribosylamine → ADP + N1-(5-Phospho-D-ribosyl)glycinamide + proton + hydrogenphosphate in the cytosol. phosphoribosylglycinamide synthetase (EC 6.3.4.13), encoded by 1169324.3.5192.peg.
- 10-Formyltetrahydrofolate + N1-(5-Phospho-D-ribosyl)glycinamide → N2-Formyl-N1-(5-phospho-D-ribosyl)glycinamide + proton + 5,6,7,8-Tetrahydrofolate in the cytosol. phosphoribosylglycinamide formyltransferase, irreversible (EC 2.1.2.2), encoded by 1169324.3.2821_4.peg or 1169324.3.3492_3.peg.
- ATP + N2-Formyl-N1-(5-phospho-D-ribosyl)glycinamide + L-glutamine + Water → ADP + 2-(Formamido)-N1-(5-phospho-D-ribosyl)acetamidine + L-glutamate + proton + hydrogenphosphate in the cytosol. Phosphoribosylformylglycinamidine Synthase (EC 6.3.5.3), encoded by 1169324.3.3558_5_6.peg or 1169324.3.3558_5_6.peg.
- ATP + 2-(Formamido)-N1-(5-phospho-D-ribosyl)acetamidine → ADP + 5-amino-1-(5-phospho-D-ribosyl)imidazole + 2 proton + hydrogenphosphate in the cytosol. phosphoribosylaminoimidazole synthase (EC 6.3.3.1), encoded by 1169324.3.3491_8.peg.
- 5-amino-1-(5-phospho-D-ribosyl)imidazole + ATP + Bicarbonate → 5-amino-1-(5-phospho-D-ribosyl)imidazole-4-carboxylate + ADP + proton + hydrogenphosphate in the cytosol. Phosphoribosylaminoimidazole carboxylase (EC 4.1.1.21), encoded by 1169324.3.1235_9.peg.
- 5-amino-1-(5-phospho-D-ribosyl)imidazole-4-carboxylate + L-aspartate + ATP → (S)-2-[5-Amino-1-(5-phospho-D-ribosyl)imidazole-4-carboxamido]succinate + ADP + proton + hydrogenphosphate in the cytosol. phosphoribosylaminoimidazolesuccinocarboxamide synthase (EC 6.3.2.6), encoded by 1169324.3.3468_10.peg.
- ATP + Formate + N1-(5-Phospho-D-ribosyl)glycinamide → ADP + N2-Formyl-N1-(5-phospho-D-ribosyl)glycinamide + proton + hydrogenphosphate in the cytosol. GAR transformylase-T (EC 2.1.2.-), encoded by WCA_RS07465 or WP_000173461.1.
- ATP + Inosine → ADP + proton + IMP in the cytosol. Insosine Kinase (EC 2.7.1.73), encoded by WCA_RS15215.

Genes: WP_000423742.1, WCA_RS10440, 1169324.3.5193_12.peg, 1169324.3.1235_9.peg, 1169324.3.2821_4.peg, 1169324.3.3492_3.peg, WCA_RS07465, WP_000173461.1, 1169324.3.3329.peg, WCA_RS15215, 1169324.3.5192.peg, 1169324.3.3491_8.peg, 1169324.3.3468_10.peg, 1169324.3.3558_5_6.peg

Subsystem: Purine synthesis